E_rectale_ATCC33656 (cumbof/muODE): purine nucleobases degradation I (anaerobic)
Organism: an organism or community that the file does not name
3 reactions and 2 genes.

1. ATP:acetate phosphotransferase (rxn00225_c0), EC 2.7.2.1
   ATP + Acetate ⇌ ADP + Acetylphosphate  (cytosol)
   Genes: NC_012781_1_1303

2. ATP:propanoate phosphotransferase (rxn00985_c0), EC 2.7.2.15, 2.7.2.1
   ATP + Propionate ⇌ ADP + Propionyl phosphate  (cytosol)
   Genes: NC_012781_1_1303

3. 5,10-Methenyltetrahydrofolate 5-hydrolase(decyclizing) (rxn01211_c0), EC 3.5.4.9
   H2O + 5-10-Methenyltetrahydrofolate ⇌ H+ + 10-Formyltetrahydrofolate  (cytosol)
   Genes: NC_012781_1_1730

Genes: NC_012781_1_1303, NC_012781_1_1730